AGORA2 Lachnoclostridium nov ERR1022430: Glycolysis/gluconeogenesis
Organism: Lachnoclostridium nov ERR1022430
29 reactions and 50 genes.
Reactions are grouped by the subsystem they have in other AGORA2 strains.

- Water + Salicin 6-phosphate -> 2-(Hydroxymethyl)phenol + D-Glucose 6-phosphate in the cytoplasm. 6-phospho-beta-glucosidase (EC 3.2.1.86), encoded by ERR1022430.contigs.RAST.CDS.3992 or ERR1022430.contigs.RAST.CDS.3390.
- D-Glucose 6-phosphate <-> beta-D-glucose 6-phosphate in the cytoplasm. alpha-D-Glucose 6-phosphate ketol-isomerase (EC 5.3.1.9), encoded by ERR1022430.contigs.RAST.CDS.5582 or ERR1022430.contigs.RAST.CDS.3452.
- beta-D-glucose 6-phosphate <-> D-Fructose 6-phosphate in the cytoplasm. beta-D-Glucose 6-phosphate ketol-isomerase (EC 5.3.1.9), encoded by ERR1022430.contigs.RAST.CDS.5582 or ERR1022430.contigs.RAST.CDS.3452.
- ATP + D-Fructose 6-phosphate -> ADP + D-Fructose 1,6-bisphosphate + proton in the cytoplasm. Phosphofructokinase (EC 2.7.1.11), encoded by ERR1022430.contigs.RAST.CDS.997 or ERR1022430.contigs.RAST.CDS.5265 or ERR1022430.contigs.RAST.CDS.851 or ERR1022430.contigs.RAST.CDS.6262 or ERR1022430.contigs.RAST.CDS.1586.
- D-Fructose 1,6-bisphosphate <-> Dihydroxyacetone phosphate + Glyceraldehyde 3-phosphate in the cytoplasm. Fructose-Bisphosphate Aldolase (EC 4.1.2.13), encoded by ERR1022430.contigs.RAST.CDS.1800 or ERR1022430.contigs.RAST.CDS.1068 or ERR1022430.contigs.RAST.CDS.5574 or ERR1022430.contigs.RAST.CDS.1602 or ERR1022430.contigs.RAST.CDS.2961.
- Dihydroxyacetone phosphate <-> Glyceraldehyde 3-phosphate in the cytoplasm. Triose-Phosphate Isomerase (EC 5.3.1.1), encoded by ERR1022430.contigs.RAST.CDS.1587 or ERR1022430.contigs.RAST.CDS.714.
- Glyceraldehyde 3-phosphate + Nicotinamide adenine dinucleotide + hydrogenphosphate <-> 3-Phospho-D-glyceroyl phosphate + proton + Nicotinamide adenine dinucleotide - reduced in the cytoplasm. Glyceraldehyde-3-Phosphate Dehydrogenase (EC 1.2.1.12, 1.2.1.59), encoded by ERR1022430.contigs.RAST.CDS.716.
- 3-Phospho-D-glyceroyl phosphate + Water -> 3-Phospho-D-glycerate + proton + hydrogenphosphate in the cytoplasm. Acylphosphatase (EC 3.6.1.7), encoded by ERR1022430.contigs.RAST.CDS.2556.
- 3-Phospho-D-glycerate + ATP <-> 3-Phospho-D-glyceroyl phosphate + ADP in the cytoplasm. Phosphoglycerate Kinase (EC 2.7.2.3), encoded by ERR1022430.contigs.RAST.CDS.715.
- D-Glycerate 2-phosphate <-> 3-Phospho-D-glycerate in the cytoplasm. Phosphoglycerate Mutase (EC 5.4.2.1, 5.4.2.11, 5.4.2.12), encoded by ERR1022430.contigs.RAST.CDS.712.
- D-Fructose 1,6-bisphosphate + Water -> D-Fructose 6-phosphate + hydrogenphosphate in the cytoplasm. Fructose-Bisphosphatase (EC 3.1.3.11), encoded by ERR1022430.contigs.RAST.CDS.2626.
- D-Glucose 6-phosphate <-> D-Fructose 6-phosphate in the cytoplasm. Glucose-6-Phosphate Isomerase (EC 5.3.1.9), encoded by ERR1022430.contigs.RAST.CDS.5582 or ERR1022430.contigs.RAST.CDS.3452.
- beta D-Glucose 1-phosphate <-> beta-D-glucose 6-phosphate in the cytoplasm. phosphoglucomutase (EC 5.4.2.2), encoded by ERR1022430.contigs.RAST.CDS.5400 or ERR1022430.contigs.RAST.CDS.2801 or ERR1022430.contigs.RAST.CDS.3271 or ERR1022430.contigs.RAST.CDS.463.
- Water + Salicin 6-phosphate -> 2-(Hydroxymethyl)phenol + beta-D-glucose 6-phosphate in the cytoplasm. Salicin 6 phosphate glucohydrolase (EC 3.2.1.86), encoded by ERR1022430.contigs.RAST.CDS.3992 or ERR1022430.contigs.RAST.CDS.3390.
- Arbutin 6-phosphate + Water -> D-Glucose 6-phosphate + Hydroquinone in the cytoplasm. Arbutin 6-phosphate glucohydrolase (EC 3.2.1.86), encoded by ERR1022430.contigs.RAST.CDS.3992 or ERR1022430.contigs.RAST.CDS.3390.
- Arbutin 6-phosphate + Water -> beta-D-glucose 6-phosphate + Hydroquinone in the cytoplasm. Arbutin 6-phosphate glucohydrolase (EC 3.2.1.86), encoded by ERR1022430.contigs.RAST.CDS.3992 or ERR1022430.contigs.RAST.CDS.3390.
- Ethanol + Nicotinamide adenine dinucleotide <-> Acetaldehyde + proton + Nicotinamide adenine dinucleotide - reduced in the cytoplasm. alcohol dehydrogenase (ethanol) (EC 1.1.1.1, 1.1.1.71), encoded by ERR1022430.contigs.RAST.CDS.4191 or ERR1022430.contigs.RAST.CDS.4856 or ERR1022430.contigs.RAST.CDS.5010 or ERR1022430.contigs.RAST.CDS.338 or ERR1022430.contigs.RAST.CDS.1778 or ERR1022430.contigs.RAST.CDS.898.
- 6-Phospho-beta-D-glucosyl-(1,4)-D-glucose + Water -> D-Glucose 6-phosphate + D-glucose in the cytoplasm. 6-phospho-beta-glucosidase (EC 3.2.1.86), encoded by ERR1022430.contigs.RAST.CDS.3992 or ERR1022430.contigs.RAST.CDS.3390.
- beta D-glucose <-> D-glucose in the cytoplasm. aldose 1-epimerase (glucose), reversible (EC 5.1.3.3), encoded by ERR1022430.contigs.RAST.CDS.5568 or ERR1022430.contigs.RAST.CDS.2997 or ERR1022430.contigs.RAST.CDS.5385 or ERR1022430.contigs.RAST.CDS.2954.
- ATP + D-glucose -> ADP + D-Glucose 6-phosphate + proton in the cytoplasm. Hexokinase (D-Glucose:ATP) (EC 2.7.1.1, 2.7.1.2), encoded by ERR1022430.contigs.RAST.CDS.3480 or ERR1022430.contigs.RAST.CDS.2955 or ERR1022430.contigs.RAST.CDS.2599.
- D-Glycerate 2-phosphate <-> Water + Phosphoenolpyruvate in the cytoplasm. Enolase (EC 4.2.1.11), encoded by ERR1022430.contigs.RAST.CDS.4616 or ERR1022430.contigs.RAST.CDS.1060.
- ADP + proton + Phosphoenolpyruvate -> ATP + Pyruvate in the cytoplasm. Pyruvate Kinase (EC 2.7.1.40), encoded by ERR1022430.contigs.RAST.CDS.2297.
- L-lactate + Nicotinamide adenine dinucleotide <-> proton + Nicotinamide adenine dinucleotide - reduced + Pyruvate in the cytoplasm. L-Lactate Dehydrogenase (EC 1.1.1.27), encoded by ERR1022430.contigs.RAST.CDS.3496 or ERR1022430.contigs.RAST.CDS.4687.
- ATP + hydrogenphosphate + Pyruvate -> AMP + proton + Phosphoenolpyruvate + Diphosphate in the cytoplasm. Pyruvate,phosphate dikinase. (EC 2.7.9.1), encoded by ERR1022430.contigs.RAST.CDS.3371.
- ATP + D-Fructose 1-phosphate -> ADP + D-Fructose 1,6-bisphosphate + proton in the cytoplasm. fructose-1-phosphate kinase (EC 2.7.1.56), encoded by ERR1022430.contigs.RAST.CDS.4603 and unknown gene.
- ATP + D-Glucose 1-phosphate + proton -> ADP alpha-D-glucoside(2-) + Diphosphate in the cytoplasm. glucose-1-phosphate adenylyltransferase (EC 2.7.7.27), encoded by unknown gene and (ERR1022430.contigs.RAST.CDS.4162 or ERR1022430.contigs.RAST.CDS.4163).
- ATP + beta D-glucose -> ADP + beta-D-glucose 6-phosphate + proton in the cytoplasm. ATPD-glucose 6-phosphotransferase (EC 2.7.1.1), encoded by ERR1022430.contigs.RAST.CDS.2599 or ERR1022430.contigs.RAST.CDS.2955 or ERR1022430.contigs.RAST.CDS.3480.
- dihydrolipoamide + Nicotinamide adenine dinucleotide -> proton + lipoamide + Nicotinamide adenine dinucleotide - reduced in the cytoplasm. pyruvate dehydrogenase (dihydrolipoamide dehydrogenase) (EC 1.8.1.4), encoded by ERR1022430.contigs.RAST.CDS.563 or ERR1022430.contigs.RAST.CDS.5892 or ERR1022430.contigs.RAST.CDS.5857.
- ATP + D-Tagatose 6-phosphate -> ADP + proton + D-Tagatose 1,6-biphosphate in the cytoplasm. Phosphofructokinase (EC 2.7.1.11), encoded by (ERR1022430.contigs.RAST.CDS.4603 and unknown gene) or ERR1022430.contigs.RAST.CDS.997 or ERR1022430.contigs.RAST.CDS.5265 or ERR1022430.contigs.RAST.CDS.6262 or ERR1022430.contigs.RAST.CDS.851 or ERR1022430.contigs.RAST.CDS.1586.

Genes: ERR1022430.contigs.RAST.CDS.3992, ERR1022430.contigs.RAST.CDS.3390, ERR1022430.contigs.RAST.CDS.2556, ERR1022430.contigs.RAST.CDS.4191, ERR1022430.contigs.RAST.CDS.4856, ERR1022430.contigs.RAST.CDS.5010, ERR1022430.contigs.RAST.CDS.338, ERR1022430.contigs.RAST.CDS.1778, ERR1022430.contigs.RAST.CDS.898, ERR1022430.contigs.RAST.CDS.4616, ERR1022430.contigs.RAST.CDS.1060, ERR1022430.contigs.RAST.CDS.1800, ERR1022430.contigs.RAST.CDS.1068, ERR1022430.contigs.RAST.CDS.5574, ERR1022430.contigs.RAST.CDS.1602, ERR1022430.contigs.RAST.CDS.2961, ERR1022430.contigs.RAST.CDS.2626, ERR1022430.contigs.RAST.CDS.4603, ERR1022430.contigs.RAST.CDS.5582, ERR1022430.contigs.RAST.CDS.3452, ERR1022430.contigs.RAST.CDS.5568, ERR1022430.contigs.RAST.CDS.2997, ERR1022430.contigs.RAST.CDS.5385, ERR1022430.contigs.RAST.CDS.2954, ERR1022430.contigs.RAST.CDS.716, ERR1022430.contigs.RAST.CDS.4162, ERR1022430.contigs.RAST.CDS.4163, ERR1022430.contigs.RAST.CDS.3480, ERR1022430.contigs.RAST.CDS.2955, ERR1022430.contigs.RAST.CDS.2599, ERR1022430.contigs.RAST.CDS.3496, ERR1022430.contigs.RAST.CDS.4687, ERR1022430.contigs.RAST.CDS.563, ERR1022430.contigs.RAST.CDS.5892, ERR1022430.contigs.RAST.CDS.5857, ERR1022430.contigs.RAST.CDS.997, ERR1022430.contigs.RAST.CDS.5265, ERR1022430.contigs.RAST.CDS.851, ERR1022430.contigs.RAST.CDS.6262, ERR1022430.contigs.RAST.CDS.1586, ERR1022430.contigs.RAST.CDS.715, ERR1022430.contigs.RAST.CDS.712, ERR1022430.contigs.RAST.CDS.5400, ERR1022430.contigs.RAST.CDS.2801, ERR1022430.contigs.RAST.CDS.3271, ERR1022430.contigs.RAST.CDS.463, ERR1022430.contigs.RAST.CDS.3371, ERR1022430.contigs.RAST.CDS.2297, ERR1022430.contigs.RAST.CDS.1587, ERR1022430.contigs.RAST.CDS.714